SRR9220469.asm1 (Gibbons-Lab/2021_microbiome_course_data): Sulfur metabolism
Organism: an organism or community that the file does not name
3 reactions.
The model file names no subsystems; reactions are grouped by the subsystem or pathway that their identifiers have in BiGG, VMH, KEGG or MetaCyc, so a group may be only a fragment of its pathway.

- Aminoacetaldehyde + H2O + Nicotinamide adenine dinucleotide <=> Glycine + 2 H+ + Nicotinamide adenine dinucleotide - reduced in the cytosol. Aminoacetaldehyde oxidation, no gene assigned.
- Methanethiol + 3 H2O + 3 Nicotinamide adenine dinucleotide phosphate <=> 4 H+ + Methanesulfonate + 3 Nicotinamide adenine dinucleotide phosphate - reduced in the cytosol. Metanesulfonate reductase  NADPH2 (EC 1.8.2.2), no gene assigned.
- 2 H+ + Adenosine 3',5'-bisphosphate + Sulfate <=> H2O + 3'-Phosphoadenylyl sulfate in the cytosol. PAPSSH (EC 3.6.2.2), no gene assigned.